Pathway: Metabolic pathways - Corynebacterium simulans (part 6 of 6)
KEGG pathway csp01100
Organism: Corynebacterium simulans (Prokaryotes > Bacteria > Actinomycetota > Corynebacterium)
Derived from the reference map by orthology, which does not show that the pathway is active here.

[Further reactions]
  O-Succinyl-L-homoserine <=> 2-Oxobutanoate. O-Succinyl-L-homoserine + H2O <=> 2-Oxobutanoate + Succinate + Ammonia (R00999, EC 2.5.1.48). Catalysed by cystathionine gamma-synthase: metB.
  O-Succinyl-L-homoserine <=> L-Homocysteine. O-Succinyl-L-homoserine + Hydrogen sulfide <=> L-Homocysteine + Succinate (R01288, EC 2.5.1.48). Catalysed by cystathionine gamma-synthase: metB.
  (Indol-3-yl)acetamide <=> Indole-3-acetate. (Indol-3-yl)acetamide + H2O <=> Indole-3-acetate + Ammonia (R03096, EC 3.5.1.4). Catalysed by amidase: WM42_1617.
  Phenylacetyl-CoA <=> Phenylacetic acid. Phenylacetyl-CoA + H2O <=> Phenylacetic acid + CoA (R09840, EC 3.1.2.-). Catalysed by acyl-CoA thioesterase: WM42_1544.
  3-Hydroxyanthranilate <=> Cinnavalininate. 2 3-Hydroxyanthranilate + 4 Oxygen <=> Cinnavalininate + 2 Superoxide + 2 Hydrogen peroxide + 2 H+ (R02670, EC 1.11.1.6). Catalysed by catalase: WM42_1175.
  Nicotinate D-ribonucleotide <=> Nicotinate. Nicotinate D-ribonucleotide + Diphosphate + ADP + Orthophosphate <=> Nicotinate + 5-Phospho-alpha-D-ribose 1-diphosphate + ATP + H2O + H+ (R01724, EC 6.3.4.21). Catalysed by nicotinate phosphoribosyltransferase: WM42_1912.
  Nicotinate <=> Nicotinamide. Nicotinamide + H2O <=> Nicotinate + Ammonia (R01268, EC 3.5.1.19). Catalysed by nicotinamidase/pyrazinamidase: WM42_1942.
  Nicotinate D-ribonucleotide <=> Deamino-NAD+. Deamino-NAD+ + H2O <=> AMP + Nicotinate D-ribonucleotide (R03004, EC 3.6.1.22). Catalysed by NAD+ diphosphatase: WM42_0669.
  Nicotinate D-ribonucleotide <=> Nicotinate D-ribonucleoside. Nicotinate D-ribonucleotide + H2O <=> Nicotinate D-ribonucleoside + Orthophosphate (R03346, EC 3.1.3.5). Catalysed by 5'-nucleotidase: WM42_2572; 5'-nucleotidase: WM42_2204.
  Nicotinate D-ribonucleoside <=> Nicotinate. Nicotinate D-ribonucleoside + Orthophosphate <=> Nicotinate + alpha-D-Ribose 1-phosphate + H+ (R02295, EC 2.4.2.1). Catalysed by purine-nucleoside phosphorylase: deoD.
  NAD+ <=> NADP+. ATP + NAD+ <=> ADP + NADP+ (R00104, EC 2.7.1.23). Catalysed by NAD+ kinase: ppnK (WM42_0018).
  dGDP <=> dGTP. dGTP + Pyruvate <=> dGDP + Phosphoenolpyruvate (R01858, EC 2.7.1.40). Catalysed by pyruvate kinase: pyk.
  dGDP <=> dGMP. ATP + dGMP <=> ADP + dGDP (R02090, EC 2.7.4.8). Catalysed by guanylate kinase: gmk.
  dCDP <=> dCMP. ATP + dCMP <=> ADP + dCDP (R01665, EC 2.7.4.25). Catalysed by CMP/dCMP kinase: cmk.
  L-Alanine <=> Pyruvate. L-Alanine + NAD+ + H2O <=> Pyruvate + Ammonia + NADH + H+ (R00396, EC 1.4.1.1). Catalysed by alanine dehydrogenase: ald (WM42_1962).
  L-Alanine <=> D-Alanine (R00401, EC 5.1.1.1). Catalysed by alanine racemase: alr (WM42_0902).
  Formate <=> CO2. Formate + NAD+ <=> H+ + CO2 + NADH (R00519, EC 1.17.1.9). Catalysed by formate dehydrogenase major subunit: WM42_0411, WM42_0412; formate dehydrogenase iron-sulfur subunit: WM42_0410.
  L-Citrulline <=> L-Arginine. L-Arginine + H2O <=> L-Citrulline + Ammonia (R00552, EC 3.5.3.6). Catalysed by arginine deiminase: arcA (WM42_0745).
  4-Guanidinobutanamide <=> 4-Guanidinobutanoate. 4-Guanidinobutanamide + H2O <=> 4-Guanidinobutanoate + Ammonia (R03180, EC 3.5.1.4). Catalysed by amidase: WM42_1617.
  Indole <=> L-Tryptophan. L-Serine + Indole <=> L-Tryptophan + H2O (R00674, EC 4.2.1.20). Catalysed by tryptophan synthase alpha chain: trpA; tryptophan synthase beta chain: trpB.
  Pyridoxamine phosphate <=> Pyridoxamine. ATP + Pyridoxamine <=> ADP + Pyridoxamine phosphate (R02493, EC 2.7.1.35). Catalysed by pyridoxine kinase: WM42_2136.
  D-Gluconic acid <=> 6-Phospho-D-gluconate. ATP + D-Gluconic acid <=> ADP + 6-Phospho-D-gluconate (R01737, EC 2.7.1.12). Catalysed by gluconokinase: WM42_0755.
  O-Phospho-L-serine <=> L-Cysteine. O-Phospho-L-serine + Hydrogen sulfide <=> L-Cysteine + Orthophosphate (R07274, EC 2.5.1.47). Catalysed by cysteine synthase: cysK.
  dTTP <=> dTMP. dTTP + H2O <=> dTMP + Diphosphate (R11323, EC 3.6.1.-). Catalysed by nucleoside triphosphate pyrophosphatase: maf.
  Thymidine <=> dTMP. dTMP + H2O <=> Thymidine + Orthophosphate (R01569, EC 3.1.3.5). Catalysed by 5'-nucleotidase: WM42_2572; 5'-nucleotidase: WM42_2204.
  7,8-Diaminononanoate <=> 8-Amino-7-(carboxyamino)nonanoate. 7,8-Diaminononanoate + CO2 <=> 8-Amino-7-(carboxyamino)nonanoate (R12933, EC 6.3.3.3). Catalysed by dethiobiotin synthetase: bioD.
  3-Hydroxypimeloyl-CoA <=> 3-Oxopimeloyl-CoA. 3-Hydroxypimeloyl-CoA + NAD+ <=> 3-Oxopimeloyl-CoA + NADH + H+ (R05305, EC 1.1.1.35). Catalysed by 3-hydroxyacyl-CoA dehydrogenase: WM42_0770.
  Biotin <=> Biotinyl-5'-AMP. ATP + Biotin <=> Diphosphate + Biotinyl-5'-AMP (R01074, EC 6.3.4.15). Catalysed by BirA family transcriptional regulator, biotin operon repressor / biotin---[acetyl-CoA-carboxylase] ligase: WM42_0790.
  Biotinyl-5'-AMP <=> Holo-[carboxylase]. Biotinyl-5'-AMP + Apo-[carboxylase] <=> AMP + Holo-[carboxylase] (R05145, EC 6.3.4.15). Catalysed by BirA family transcriptional regulator, biotin operon repressor / biotin---[acetyl-CoA-carboxylase] ligase: WM42_0790.
  HCO3- <=> CO2. HCO3- + H+ <=> CO2 + H2O (R10092, EC 4.2.1.1). Catalysed by carbonic anhydrase: cynT (WM42_1778).
  ADP-glucose <=> alpha-Maltose 1-phosphate. ADP-glucose + D-Glucose 1-phosphate <=> ADP + alpha-Maltose 1-phosphate (R11530, EC 2.4.1.342). Catalysed by alpha-maltose-1-phosphate synthase: glgA (WM42_0373).
  alpha-Maltose 1-phosphate <=> Amylose. alpha-Maltose 1-phosphate + Amylose(n) <=> Orthophosphate + Amylose(n+2) (R09994, EC 2.4.99.16). Catalysed by starch synthase (maltosyl-transferring): WM42_0268.
  Starch <=> Dextrin. Starch <=> Dextrin + Maltose (R02112, EC 3.2.1.1). Catalysed by maltose alpha-D-glucosyltransferase / alpha-amylase: treS (WM42_0797).
  Maltodextrin <=> Maltose. Maltodextrin + H2O <=> Maltose (R11262, EC 3.2.1.1). Catalysed by maltose alpha-D-glucosyltransferase / alpha-amylase: treS.
  Maltose <=> alpha,alpha-Trehalose (R01557, EC 5.4.99.16). Catalysed by maltose alpha-D-glucosyltransferase / alpha-amylase: treS.
  Maltose <=> D-Glucose. Amylose + n D-Glucose <=> n Maltose (R05196, EC 2.4.1.25). Catalysed by 4-alpha-glucanotransferase: malQ.
  Tetrahydrobiopterin <=> 7,8-Dihydrobiopterin. Tetrahydrobiopterin + NADP+ <=> 7,8-Dihydrobiopterin + NADPH + H+ (R11765, EC 1.5.1.3). Catalysed by dihydrofolate reductase: folA.
  Reduced FMN <=> FMN. Reduced FMN + NADP+ <=> FMN + NADPH + H+ (R05706, EC 1.5.1.38). Catalysed by FMN reductase: WM42_2584.
  2-Hydroxyhepta-2,4-dienedioate <=> 2,4-Dihydroxyhept-2-enedioate. 2-Hydroxyhepta-2,4-dienedioate + H2O <=> 2,4-Dihydroxyhept-2-enedioate (R06897, EC 4.2.1.-). Catalysed by 2-oxo-hept-3-ene-1,7-dioate hydratase: hpaH (WM42_1481).
  2-Oxohept-3-enedioate <=> 2,4-Dihydroxyhept-2-enedioate. 2-Oxohept-3-enedioate + H2O <=> 2,4-Dihydroxyhept-2-enedioate (R04132, EC 4.2.1.-). Catalysed by 2-oxo-hept-3-ene-1,7-dioate hydratase: hpaH.
  Molybdoenzyme molybdenum cofactor <=> Guanylyl molybdenum cofactor. Molybdoenzyme molybdenum cofactor + GTP <=> Guanylyl molybdenum cofactor + Diphosphate (R11581, EC 2.7.7.77). Catalysed by molybdenum cofactor guanylyltransferase: WM42_0297.
  5-Oxoproline <=> L-Glutamate. ATP + 5-Oxoproline + 2 H2O <=> ADP + Orthophosphate + L-Glutamate (R00251, EC 3.5.2.9). Catalysed by 5-oxoprolinase (ATP-hydrolysing) subunit A: WM42_0763.
  Propanoate <=> Propanoyl phosphate. ATP + Propanoate <=> ADP + Propanoyl phosphate (R01353, EC 2.7.2.1). Catalysed by acetate kinase: ackA.
  D-Tagatose 6-phosphate <=> D-Tagatose 1,6-bisphosphate. D-Tagatose 6-phosphate + ATP <=> D-Tagatose 1,6-bisphosphate + ADP (R03236, EC 2.7.1.11). Catalysed by ATP-dependent phosphofructokinase / diphosphate-dependent phosphofructokinase: pfkA.
  myo-Inositol 4-phosphate <=> myo-Inositol. myo-Inositol 4-phosphate + H2O <=> myo-Inositol + Orthophosphate (R01186, EC 3.1.3.25). Catalysed by myo-inositol-1(or 4)-monophosphatase: WM42_2331, suhB.
  Glycerone <=> Glycerone phosphate. Phosphoenolpyruvate + Glycerone <=> Pyruvate + Glycerone phosphate (R01012, EC 2.7.1.121). Catalysed by phosphoenolpyruvate---glycerone phosphotransferase subunit DhaK: dhaK (WM42_2510); phosphoenolpyruvate---glycerone phosphotransferase subunit DhaL: dhaL (WM42_2511); phosphoenolpyruvate---glycerone phosphotransferase subunit DhaM: WM42_2512.
  Putrescine <=> 4-Aminobutyraldehyde. Putrescine + Oxygen + H2O <=> 4-Aminobutyraldehyde + Ammonia + Hydrogen peroxide (R01151, EC 1.4.3.10). Catalysed by putrescine oxidase: puo (WM42_0722).
  L-Glutamate 5-semialdehyde <=> L-Glutamate. L-Glutamate 5-semialdehyde + NAD+ + H2O <=> L-Glutamate + NADH + H+ (R00245, EC 1.2.1.88). Catalysed by RHH-type transcriptional regulator, proline utilization regulon repressor / proline dehydrogenase / delta 1-pyrroline-5-carboxylate dehydrogenase: WM42_1684.
  3'-Phosphoadenylyl sulfate <=> Adenylyl sulfate. 3'-Phosphoadenylyl sulfate + H2O <=> Adenylyl sulfate + Orthophosphate (R00508, EC 3.1.3.7). Catalysed by 3'(2'), 5'-bisphosphate nucleotidase: cysQ (WM42_0570); bifunctional oligoribonuclease and PAP phosphatase NrnA: WM42_2422.
  UDP-L-arabinose <=> UDP-L-arabinofuranose (R09009, EC 5.4.99.9). Catalysed by UDP-galactopyranose mutase: glf.
  Raffinose <=> Melibiose. Raffinose + H2O <=> Melibiose + D-Fructose (R02410, EC 3.2.1.26). Catalysed by beta-fructofuranosidase: WM42_0374, WM42_0948.
  Stachyose <=> D-Gal alpha 1->6D-Gal alpha 1->6D-Glucose. Stachyose + H2O <=> D-Gal alpha 1->6D-Gal alpha 1->6D-Glucose + D-Fructose (R03635, EC 3.2.1.26). Catalysed by beta-fructofuranosidase: WM42_0374, WM42_0948.
  sn-Glycerol 3-phosphate <=> Glycerol. sn-Glycerol 3-phosphate + H2O <=> Glycerol + Orthophosphate (R00841, EC 3.1.3.21). Catalysed by glycerol-1-phosphatase: WM42_0015.
  sn-Glycerol 3-phosphate <=> Glycerone phosphate. sn-Glycerol 3-phosphate + NAD+ <=> Glycerone phosphate + NADH + H+ (R00842, EC 1.1.1.94). Catalysed by glycerol-3-phosphate dehydrogenase (NAD(P)+): WM42_0195.
  sn-Glycerol 3-phosphate <=> Glycerone phosphate. sn-Glycerol 3-phosphate + NADP+ <=> Glycerone phosphate + NADPH + H+ (R00844, EC 1.1.1.94). Catalysed by glycerol-3-phosphate dehydrogenase (NAD(P)+): WM42_0195.
  sn-Glycerol 3-phosphate <=> Glycerol. ATP + Glycerol <=> ADP + sn-Glycerol 3-phosphate (R00847, EC 2.7.1.30). Catalysed by glycerol kinase: glpK (WM42_1627).
  sn-Glycerol 3-phosphate <=> Glycerone phosphate. sn-Glycerol 3-phosphate + FAD <=> Glycerone phosphate + FADH2 (R00848, EC 1.1.5.3). Catalysed by glycerol-3-phosphate dehydrogenase: WM42_1625.
  N-Acetyl-D-glucosamine 6-phosphate <=> D-Glucosamine 6-phosphate. N-Acetyl-D-glucosamine 6-phosphate + H2O <=> D-Glucosamine 6-phosphate + Acetate (R02059, EC 3.5.1.25). Catalysed by N-acetylglucosamine-6-phosphate deacetylase: WM42_1120.
  CDP-diacylglycerol <=> Phosphatidylglycerophosphate. CDP-diacylglycerol + sn-Glycerol 3-phosphate <=> CMP + Phosphatidylglycerophosphate (R01801, EC 2.7.8.5). Catalysed by CDP-diacylglycerol---glycerol-3-phosphate 3-phosphatidyltransferase: pgsA (WM42_2443).
  Cardiolipin <=> Phosphatidylglycerol. 2 Phosphatidylglycerol <=> Cardiolipin + Glycerol (R07390, EC 2.7.8.-). Catalysed by cardiolipin synthase A/B: cls (WM42_1719).
  D-Glucose 6-phosphate <=> D-Glucose. ATP + D-Glucose <=> ADP + D-Glucose 6-phosphate (R00299, EC 2.7.1.2). Catalysed by glucokinase: WM42_2258.
  D-Glucose 6-phosphate <=> D-Fructose 6-phosphate (R00771, EC 5.3.1.9). Catalysed by glucose-6-phosphate isomerase: pgi.
  Cys-Gly <=> Glycine + L-Cysteine. Cys-Gly + H2O <=> L-Cysteine + Glycine (R00899, EC 3.4.11.1, 3.4.11.2). Catalysed by leucyl aminopeptidase: WM42_2243; aminopeptidase N: WM42_1453, WM42_1974.
  R-S-Cysteinylglycine <=> S-Substituted L-cysteine. R-S-Cysteinylglycine + H2O <=> S-Substituted L-cysteine + Glycine (R04951, EC 3.4.11.1, 3.4.11.2). Catalysed by leucyl aminopeptidase: WM42_2243; aminopeptidase N: WM42_1453, WM42_1974.
  Nitroalkane <=> Nitrite. Ethylnitronate + Oxygen + Reduced FMN <=> Acetaldehyde + Nitrite + FMN + H2O (R00025, EC 1.13.12.16). Catalysed by nitronate monooxygenase: WM42_0487.
  L-Asparagine <=> L-Aspartate. L-Asparagine + H2O <=> L-Aspartate + Ammonia (R00485, EC 3.5.1.1). Catalysed by L-asparaginase: WM42_2298.
  L-Asparagine <=> L-Aspartate. ATP + L-Aspartate + L-Glutamine + H2O <=> AMP + Diphosphate + L-Asparagine + L-Glutamate (R00578, EC 6.3.5.4). Catalysed by asparagine synthase (glutamine-hydrolysing): asnB (WM42_2248).
  ITP <=> IMP. ITP + H2O <=> IMP + Diphosphate (R00720, EC 3.6.1.66). Catalysed by XTP/dITP diphosphohydrolase: rdgB.
  ITP <=> IDP. ATP + IDP <=> ADP + ITP (R00722, EC 2.7.4.6). Catalysed by nucleoside-diphosphate kinase: ndk.
  Ethanol <=> Acetaldehyde. Ethanol + NADP+ <=> Acetaldehyde + NADPH + H+ (R00746, EC 1.1.1.2). Catalysed by alcohol dehydrogenase (NADP+): WM42_0240.
  Dolichyl phosphate D-mannose <=> GDP-mannose + Dolichyl phosphate. GDP-mannose + Dolichyl phosphate <=> GDP + Dolichyl phosphate D-mannose (R01009, EC 2.4.1.83). Catalysed by dolichol-phosphate mannosyltransferase: WM42_0080.
  D-Ribose <=> D-Ribose 5-phosphate. ATP + D-Ribose <=> ADP + D-Ribose 5-phosphate (R01051, EC 2.7.1.15). Catalysed by ribokinase: WM42_0761, WM42_2519.
  O-Acetyl-L-homoserine <=> L-Homocysteine. O-Acetyl-L-homoserine + Hydrogen sulfide <=> L-Homocysteine + Acetate (R01287, EC 2.5.1.49). Catalysed by O-acetylhomoserine (thiol)-lyase: WM42_0852.
  Deoxycytidine <=> dCMP. dCMP + H2O <=> Deoxycytidine + Orthophosphate (R01664, EC 3.1.3.5). Catalysed by 5'-nucleotidase: WM42_2572; 5'-nucleotidase: WM42_2204.
  (R)-S-Lactoylglutathione <=> (R)-Lactate. (R)-S-Lactoylglutathione + H2O <=> Glutathione + (R)-Lactate (R01736, EC 3.1.2.6). Catalysed by hydroxyacylglutathione hydrolase: WM42_2578.
  O-Acetyl-L-homoserine <=> L-Homoserine. Acetyl-CoA + L-Homoserine <=> CoA + O-Acetyl-L-homoserine (R01776, EC 2.3.1.31). Catalysed by homoserine O-acetyltransferase/O-succinyltransferase: metX.
  O-Acetyl-L-homoserine <=> L-Homocysteine. O-Acetyl-L-homoserine + Thiosulfate + Thioredoxin + H+ <=> L-Homocysteine + Sulfite + Thioredoxin disulfide + Acetate (R02026). Catalysed by cystathionine gamma-synthase: metB; O-acetylhomoserine (thiol)-lyase: WM42_0852.
  Nicotinamide-beta-riboside <=> Nicotinamide. Nicotinamide-beta-riboside + Orthophosphate <=> Nicotinamide + alpha-D-Ribose 1-phosphate (R02294, EC 2.4.2.1). Catalysed by purine-nucleoside phosphorylase: deoD.
  Nicotinamide-beta-riboside <=> Nicotinamide D-ribonucleotide. Nicotinamide D-ribonucleotide + H2O <=> Nicotinamide-beta-riboside + Orthophosphate (R02323, EC 3.1.3.5). Catalysed by 5'-nucleotidase: WM42_2572; 5'-nucleotidase: WM42_2204.
  Nicotinamide D-ribonucleotide <=> NAD+. NAD+ + H2O <=> AMP + Nicotinamide D-ribonucleotide (R00103, EC 3.6.1.22). Catalysed by NAD+ diphosphatase: WM42_0669.
  Nicotinamide D-ribonucleotide <=> NAD+. ATP + Nicotinamide D-ribonucleotide <=> Diphosphate + NAD+ (R00137, EC 2.7.7.18). Catalysed by nicotinate-nucleotide adenylyltransferase: nadD.
  Nicotinamide D-ribonucleotide <=> Nicotinate D-ribonucleotide. Nicotinamide D-ribonucleotide + H2O <=> Nicotinate D-ribonucleotide + Ammonia (R02322, EC 3.5.1.42). Catalysed by nicotinamide-nucleotide amidase: WM42_2444.
  Deoxyuridine <=> dUMP. dUMP + H2O <=> Deoxyuridine + Orthophosphate (R02102, EC 3.1.3.5). Catalysed by 5'-nucleotidase: WM42_2572; 5'-nucleotidase: WM42_2204.
  Deoxyuridine <=> Uracil. Deoxyuridine + Orthophosphate <=> Uracil + 2-Deoxy-D-ribose 1-phosphate (R02484, EC 2.4.2.1). Catalysed by purine-nucleoside phosphorylase: deoD.
  beta-D-Fructose 6-phosphate <=> alpha-D-Glucose 6-phosphate. alpha-D-Glucose 6-phosphate <=> beta-D-Fructose 6-phosphate (R02740, EC 5.3.1.9). Catalysed by glucose-6-phosphate isomerase: pgi.
  2-Deoxy-D-ribose 5-phosphate <=> D-Glyceraldehyde 3-phosphate. 2-Deoxy-D-ribose 5-phosphate <=> D-Glyceraldehyde 3-phosphate + Acetaldehyde (R01066, EC 4.1.2.4). Catalysed by deoxyribose-phosphate aldolase: WM42_1097, deoC (WM42_2195).
  2-Deoxy-D-ribose 5-phosphate <=> Deoxyribose. 2-Deoxy-D-ribose 5-phosphate + ADP <=> Deoxyribose + ATP (R02750, EC 2.7.1.15). Catalysed by ribokinase: WM42_0761, WM42_2519.
  3-Oxoacyl-[acyl-carrier protein] <=> (3R)-3-Hydroxyacyl-[acyl-carrier protein]. (3R)-3-Hydroxyacyl-[acyl-carrier protein] + NADP+ <=> 3-Oxoacyl-[acyl-carrier protein] + NADPH + H+ (R02767, EC 1.1.1.100). Catalysed by 3-oxoacyl-[acyl-carrier protein] reductase: WM42_1848.
  UDP-N-acetylmuramoyl-L-alanine <=> UDP-N-acetylmuramoyl-L-alanyl-D-glutamate. ATP + UDP-N-acetylmuramoyl-L-alanine + D-Glutamate <=> ADP + Orthophosphate + UDP-N-acetylmuramoyl-L-alanyl-D-glutamate (R02783, EC 6.3.2.9). Catalysed by UDP-N-acetylmuramoylalanine--D-glutamate ligase: murD (WM42_2280).
  UDP-N-acetylmuramoyl-L-alanyl-gamma-D-glutamyl-L-lysine <=> UDPMurNAc(oyl-L-Ala-D-gamma-Glu-L-Lys-D-Ala-D-Ala). ATP + UDP-N-acetylmuramoyl-L-alanyl-gamma-D-glutamyl-L-lysine + D-Alanyl-D-alanine <=> ADP + Orthophosphate + UDPMurNAc(oyl-L-Ala-D-gamma-Glu-L-Lys-D-Ala-D-Ala) (R04573, EC 6.3.2.10). Catalysed by UDP-N-acetylmuramoyl-tripeptide--D-alanyl-D-alanine ligase: murF.
  UDPMurNAc(oyl-L-Ala-D-gamma-Glu-L-Lys-D-Ala-D-Ala) <=> MurAc(oyl-L-Ala-D-gamma-Glu-L-Lys-D-Ala-D-Ala)-diphospho-undecaprenol. UDPMurNAc(oyl-L-Ala-D-gamma-Glu-L-Lys-D-Ala-D-Ala) + di-trans,poly-cis-Undecaprenyl phosphate <=> UMP + MurAc(oyl-L-Ala-D-gamma-Glu-L-Lys-D-Ala-D-Ala)-diphospho-undecaprenol (R05629, EC 2.7.8.13). Catalysed by phospho-N-acetylmuramoyl-pentapeptide-transferase: mraY.
  MurAc(oyl-L-Ala-D-gamma-Glu-L-Lys-D-Ala-D-Ala)-diphospho-undecaprenol <=> Undecaprenyl-diphospho-N-acetylmuramoyl-(N-acetylglucosamine)-L-alanyl-gamma-D-glutamyl-L-lysyl-D-alanyl-D-alanine. MurAc(oyl-L-Ala-D-gamma-Glu-L-Lys-D-Ala-D-Ala)-diphospho-undecaprenol + UDP-N-acetyl-alpha-D-glucosamine <=> Undecaprenyl-diphospho-N-acetylmuramoyl-(N-acetylglucosamine)-L-alanyl-gamma-D-glutamyl-L-lysyl-D-alanyl-D-alanine + UDP (R05662, EC 2.4.1.227). Catalysed by UDP-N-acetylglucosamine--N-acetylmuramyl-(pentapeptide) pyrophosphoryl-undecaprenol N-acetylglucosamine transferase: murG.
  Undecaprenyl-diphospho-N-acetylmuramoyl-(N-acetylglucosamine)-L-alanyl-gamma-D-glutamyl-L-lysyl-D-alanyl-D-alanine <=> Undecaprenyl-diphospho-N-acetylmuramoyl-(N-acetylglucosamine)-L-alanyl-D-isoglutaminyl-L-lysyl-D-alanyl-D-alanine. ATP + Undecaprenyl-diphospho-N-acetylmuramoyl-(N-acetylglucosamine)-L-alanyl-gamma-D-glutamyl-L-lysyl-D-alanyl-D-alanine + Ammonia <=> ADP + Orthophosphate + Undecaprenyl-diphospho-N-acetylmuramoyl-(N-acetylglucosamine)-L-alanyl-D-isoglutaminyl-L-lysyl-D-alanyl-D-alanine (R05030, EC 6.3.5.13). Catalysed by lipid II isoglutaminyl synthase (glutamine-hydrolysing): WM42_1190; lipid II isoglutaminyl synthase (glutamine-hydrolysing): WM42_1189.
  XTP <=> Xanthosine 5'-phosphate. XTP + H2O <=> Xanthosine 5'-phosphate + Diphosphate (R02720, EC 3.6.1.66). Catalysed by XTP/dITP diphosphohydrolase: rdgB.
  Pantetheine <=> Pantetheine 4'-phosphate. ATP + Pantetheine <=> ADP + Pantetheine 4'-phosphate (R02971, EC 2.7.1.33). Catalysed by type I pantothenate kinase: coaA.
  3-Mercaptolactate <=> Mercaptopyruvate. 3-Mercaptolactate + NAD+ <=> Mercaptopyruvate + NADH + H+ (R03104, EC 1.1.1.27). Catalysed by L-lactate dehydrogenase: WM42_0003, WM42_1612.
  UDP-N-acetylmuramoyl-L-alanine <=> UDP-N-acetylmuramate. ATP + UDP-N-acetylmuramate + L-Alanine <=> ADP + Orthophosphate + UDP-N-acetylmuramoyl-L-alanine (R03193, EC 6.3.2.8). Catalysed by UDP-N-acetylmuramate--alanine ligase: murC (WM42_2283).
  O-Acetyl-L-homoserine <=> L-Cystathionine. O-Acetyl-L-homoserine + L-Cysteine <=> L-Cystathionine + Acetate (R03217, EC 2.5.1.48). Catalysed by cystathionine gamma-synthase: metB.
  Carbamate <=> Carbamoyl phosphate. ATP + Carbamate <=> ADP + Carbamoyl phosphate (R01395, EC 2.7.2.2, 6.3.5.5). Catalysed by carbamate kinase: arcC; carbamoyl-phosphate synthase large subunit: carB; carbamoyl-phosphate synthase small subunit: carA.
  D-Allose 6-phosphate <=> D-Allulose 6-phosphate (R09030, EC 5.3.1.6). Catalysed by ribose 5-phosphate isomerase B: rpiB.
  L-Selenocysteine <=> L-Alanine + Hydrogen selenide. L-Selenocysteine + Reduced acceptor <=> Hydrogen selenide + L-Alanine + Acceptor (R03599, EC 4.4.1.16). Catalysed by cysteine desulfurase / selenocysteine lyase: sufS (WM42_0133).
  Hydrogen selenide <=> Selenophosphoric acid. ATP + Hydrogen selenide + H2O <=> AMP + Selenophosphoric acid + Orthophosphate (R03595, EC 2.7.9.3). Catalysed by selenide, water dikinase: selD (WM42_0406).
  Selenophosphoric acid <=> L-Selenocysteinyl-tRNA(Sec). L-Seryl-tRNA(Sec) + Selenophosphoric acid <=> L-Selenocysteinyl-tRNA(Sec) + Orthophosphate (R08219, EC 2.9.1.1). Catalysed by L-seryl-tRNA(Ser) seleniumtransferase: selA (WM42_0404).
  Glutaminyl-tRNA <=> L-Glutamyl-tRNA(Gln). Glutaminyl-tRNA + L-Glutamate + Orthophosphate + ADP <=> L-Glutamyl-tRNA(Gln) + L-Glutamine + ATP + H2O (R03905, EC 6.3.5.7). Catalysed by aspartyl-tRNA(Asn)/glutamyl-tRNA(Gln) amidotransferase subunit A: gatA (WM42_0246); aspartyl-tRNA(Asn)/glutamyl-tRNA(Gln) amidotransferase subunit B: gatB (WM42_0241); aspartyl-tRNA(Asn)/glutamyl-tRNA(Gln) amidotransferase subunit C: gatC (WM42_0247).
  L-Selenocysteine <=> L-Selenocystathionine. O-Phosphorylhomoserine + L-Selenocysteine <=> L-Selenocystathionine + Orthophosphate (R04944, EC 2.5.1.48). Catalysed by cystathionine gamma-synthase: metB.
  L-Selenocystathionine <=> Selenohomocysteine. L-Selenocystathionine + H2O <=> Selenohomocysteine + Ammonia + Pyruvate (R04941, EC 4.4.1.13). Catalysed by cysteine-S-conjugate beta-lyase: aecD.
  Selenohomocysteine <=> L-Selenomethionine. Selenohomocysteine + 5-Methyltetrahydropteroyltri-L-glutamate <=> L-Selenomethionine + Tetrahydropteroyltri-L-glutamate (R09365, EC 2.1.1.14). Catalysed by 5-methyltetrahydropteroyltriglutamate--homocysteine methyltransferase: WM42_1413, WM42_2307.
  L-Selenomethionine <=> Selenomethionyl-tRNA(Met). ATP + L-Selenomethionine + tRNA(Met) <=> AMP + Diphosphate + Selenomethionyl-tRNA(Met) (R04773, EC 6.1.1.10). Catalysed by methionyl-tRNA synthetase: metG (WM42_0522).
  L-Selenocysteine <=> L-Selenocystathionine. O-Succinyl-L-homoserine + L-Selenocysteine <=> L-Selenocystathionine + Succinate (R04946, EC 2.5.1.48). Catalysed by cystathionine gamma-synthase: metB.
  (R)-Lipoate <=> Lipoyl-AMP. ATP + (R)-Lipoate <=> Diphosphate + Lipoyl-AMP (R07770, EC 6.3.1.20). Catalysed by lipoate---protein ligase: WM42_0414.
  (S)-2-Aminobutanoate <=> 2-Oxobutanoate. (S)-2-Aminobutanoate + 2-Oxoglutarate <=> 2-Oxobutanoate + L-Glutamate (R10991, EC 2.6.1.42). Catalysed by branched-chain amino acid aminotransferase: ilvE.
  (R)-Lipoate <=> Enzyme N6-(lipoyl)lysine. ATP + (R)-Lipoate + [Lipoyl-carrier protein]-L-lysine <=> Protein N6-(lipoyl)lysine + AMP + Diphosphate (R11143, EC 6.3.1.20). Catalysed by lipoate---protein ligase: WM42_0414.
  (R)-Lipoate <=> Lipoylprotein. ATP + (R)-Lipoate + Glycine cleavage system H <=> Lipoylprotein + AMP + Diphosphate (R12433, EC 6.3.1.20). Catalysed by lipoate---protein ligase: WM42_0414.
  Dihydrolipoate <=> Dihydrolipoyl-AMP. ATP + Dihydrolipoate <=> Dihydrolipoyl-AMP + Diphosphate (R12434). Catalysed by lipoate---protein ligase: WM42_0414.

[Other genes on the map]
  atpB (WM42_0286): ATP synthase F0, A subunit [K02108]
  atpF (WM42_0284): ATP synthase F0, B subunit [K02109]
  atpE (WM42_0285): ATP synthase F0, C subunit [K02110]
  atpA (WM42_0282): ATP synthase F1, alpha subunit [K02111; EC 7.1.2.2, 7.2.2.1]
  atpD (WM42_0280): ATP synthase F1, beta subunit [K02112; EC 7.1.2.2, 7.2.2.1]
  atpH (WM42_0283): ATP synthase F1, delta subunit [K02113]
  atpC (WM42_0279): ATP synthase F1, epsilon subunit [K02114]
  atpG (WM42_0281): ATP synthase F1, gamma subunit [K02115]
  ctaD (WM42_1907): cytochrome c oxidase, subunit I [K02274; EC 7.1.1.9]
  ctaC (WM42_2249): cytochrome c oxidase subunit 2 [K02275; EC 7.1.1.9]
  ctaE (WM42_2251): cytochrome c oxidase subunit 3 [K02276; EC 7.1.1.9]
  nagB (WM42_1119): glucosamine-6-phosphate deaminase [K02564; EC 3.5.99.6]
  WM42_2276: penicillin binding transpeptidase domain protein [K03587; EC 3.4.16.4]
  WM42_0072: glucose inhibited division A family protein [K03885; EC 1.6.5.9]
  qcrC (WM42_2252): menaquinol-cytochrome c reductase cytochrome c subunit [K03889; EC 7.1.1.8]
  WM42_2253: rieske domain protein [K03890; EC 7.1.1.8]
  WM42_2254: cytochrome b(N-terminal)/b6/petB family protein [K03891; EC 7.1.1.8]
  pbpA (WM42_1400): penicillin-binding protein A [K05364]
  WM42_0828: D-alanyl-D-alanine carboxypeptidase family protein [K07258; EC 3.4.16.4]
  dacB (WM42_1752): D-alanyl-D-alanine carboxypeptidase/D-alanyl-D-alanine-endopeptidase [K07259; EC 3.4.16.4, 3.4.21.-]
  WM42_1382: pyridine nucleotide-disulfide oxidoreductase family protein [K10531; EC 1.14.13.195, 1.14.13.196]
  WM42_1263: arabinofuranosyltransferase N terminal family protein [K13686; EC 2.4.2.46]
  WM42_1638: putative membrane protein [K13687; EC 2.4.2.-]
  ctaF (WM42_2250): cytochrome c oxidase polypeptide 4 [K27109; EC 7.1.1.9]
  WM42_0715: cell wall biosynthesis protein [K27775]

[Modules complete in this genome]
  Valine/isoleucine biosynthesis, pyruvate => valine / 2-oxobutanoate => isoleucine (M00019)
  Serine biosynthesis, glycerate-3P => serine (M00020)
  Cysteine biosynthesis, serine => cysteine (M00021)
  Tryptophan biosynthesis, chorismate => tryptophan (M00023)
  Tetrahydrofolate biosynthesis, GTP => THF (M00126)
  C10-C20 isoprenoid biosynthesis, bacteria (M00364)
  C10-C20 isoprenoid biosynthesis, archaea (M00365)
  Histidine biosynthesis, PRPP => histidine (M00026)
  Ornithine biosynthesis, glutamate => ornithine (M00028)
  De novo purine biosynthesis, PRPP + glutamine => IMP (M00048)
  Adenine ribonucleotide biosynthesis, IMP => ADP,ATP (M00049)
  Guanine ribonucleotide biosynthesis, IMP => GDP,GTP (M00050)
  Pyrimidine ribonucleotide biosynthesis, UMP => UDP/UTP,CDP/CTP (M00052)
  Deoxyribonucleotide biosynthesis, ADP/GDP/CDP/UDP => dATP/dGTP/dCTP/dUTP (M00053)
  beta-Oxidation, acyl-CoA synthesis (M00086)
  C1-unit interconversion, prokaryotes (M00140)
  Histidine degradation, histidine => N-formiminoglutamate => glutamate (M00045)
  Citrate cycle, first carbon oxidation, oxaloacetate => 2-oxoglutarate (M00010)
  Citrate cycle, second carbon oxidation, 2-oxoglutarate => oxaloacetate (M00011)
  Glycolysis, core module involving three-carbon compounds (M00002)
  Gluconeogenesis, oxaloacetate => fructose-6P (M00003)
  Pentose phosphate pathway (Pentose phosphate cycle) (M00004)
  PRPP biosynthesis, ribose-5P => PRPP (M00005)
  Pentose phosphate pathway, oxidative phase, glucose-6P => ribulose-5P (M00006)
  Glycolysis (Embden-Meyerhof pathway), glucose => pyruvate (M00001)
  Pentose phosphate pathway, non-oxidative phase, fructose-6P => ribose-5P (M00007)
  Citrate cycle (TCA cycle, Krebs cycle) (M00009)
  Proline biosynthesis, glutamate => proline (M00015)
  Lysine biosynthesis, succinyl-DAP pathway, aspartate => lysine (M00016)
  Methionine biosynthesis, aspartate => homoserine => methionine (M00017)
  Threonine biosynthesis, aspartate => homoserine => threonine (M00018)
  Coenzyme A biosynthesis, pantothenate => CoA (M00120)
  Biotin biosynthesis, pimeloyl-ACP/CoA => biotin (M00123)
  C5 isoprenoid biosynthesis, non-mevalonate pathway (M00096)
  Cytochrome bc1 complex respiratory unit (M00151)
  Cytochrome c oxidase, prokaryotes (M00155)
  UDP-Glc biosynthesis, Glc => UDP-Glc (M00549)
  Betaine biosynthesis, choline => betaine (M00555)
  Glycine cleavage system (M00621)
  Galactose degradation, Leloir pathway, galactose => alpha-D-glucose-1P (M00632)
  UDP-Gal biosynthesis, Gal => UDP-Gal (M00554)
  Isoleucine biosynthesis, threonine => 2-oxobutanoate => isoleucine (M00570)
  F-type ATPase, prokaryotes and chloroplasts (M00157)
  Biotin biosynthesis, BioW pathway, pimelate => pimeloyl-CoA => biotin (M00577)
  Phosphate acetyltransferase-acetate kinase pathway, acetyl-CoA => acetate (M00579)
  Leucine biosynthesis, 2-oxoisovalerate => 2-oxoisocaproate (M00432)
  Fatty acid biosynthesis, elongation (M00083)
  Pyruvate oxidation, pyruvate => acetyl-CoA (M00307)
  Arginine biosynthesis, ornithine => arginine (M00844)
  dTDP-L-Rha biosynthesis, Glc-1P => dTDP-L-Rha (M00793)
  Lipoic acid biosynthesis, plants and bacteria, octanoyl-ACP => dihydrolipoyl-E2/H (M00881)
  Pyrimidine deoxyribonucleotide biosynthesis, UDP => dTTP (M00938)
  Proline degradation, proline => glutamate (M00970)
  Heme biosynthesis, bacteria, glutamyl-tRNA => coproporphyrin III => heme (M00926)
  UDP-GlcNAc biosynthesis, prokaryotes, Fru-6P => UDP-GlcNAc (M00909)
  Pyridoxal phosphate biosynthesis, R5P + glyceraldehyde-3P + glutamine => pyridoxal-P (M00916)
  UDP-MurNAc biosynthesis, Fru-6P => UDP-MurNAc (M00995)
  Galactofuranan biosynthesis, decaprenyl phosphate + UDP-GlcNAc (+ dTDP-Rha/UDP-Galf) => GL-5 (M00888)
  UDP-ManNAcA biosynthesis, UDP-GlcNAc => UDP-ManNAcA (M01014)
  Mycolic acid biosynthesis, meromycolic acid + alpha-carboxyacyl-CoA + trehalose => TMM => TDM/mAGP/GMM (M00887)
  UDP-Galf biosynthesis, UDP-Glc => UDP-Galf (M01004)
  GDP-Man biosynthesis, Fru-6P => GDP-Man (M01000)

[Related pathways]
  Glycolysis / Gluconeogenesis; Citrate cycle (TCA cycle); Pentose phosphate pathway; Pentose and glucuronate interconversions; Fructose and mannose metabolism; Galactose metabolism; Ascorbate and aldarate metabolism; Fatty acid biosynthesis; Fatty acid degradation; Mycolic acid biosynthesis; Ubiquinone and other terpenoid-quinone biosynthesis; Oxidative phosphorylation; Arginine biosynthesis; Purine metabolism; Pyrimidine metabolism; Alanine, aspartate and glutamate metabolism; Glycine, serine and threonine metabolism; Monobactam biosynthesis; Cysteine and methionine metabolism; Valine, leucine and isoleucine degradation; Valine, leucine and isoleucine biosynthesis; Lysine biosynthesis; Lysine degradation; Arginine and proline metabolism; Carbapenem biosynthesis; Histidine metabolism; Tyrosine metabolism; Phenylalanine metabolism; Benzoate degradation; Tryptophan metabolism; Phenylalanine, tyrosine and tryptophan biosynthesis; Novobiocin biosynthesis; beta-Alanine metabolism; Taurine and hypotaurine metabolism; Selenocompound metabolism; Cyanoamino acid metabolism; D-Amino acid metabolism; Glutathione metabolism; Starch and sucrose metabolism; Other types of O-glycan biosynthesis; Mannose type O-glycan biosynthesis; Amino sugar and nucleotide sugar metabolism; Streptomycin biosynthesis; Polyketide sugar unit biosynthesis; Acarbose and validamycin biosynthesis; Biosynthesis of various nucleotide sugars; O-Antigen repeat unit biosynthesis; Exopolysaccharide biosynthesis; Peptidoglycan biosynthesis; Teichoic acid biosynthesis; Glycerolipid metabolism; Inositol phosphate metabolism; Glycerophospholipid metabolism; Sulfoquinovose metabolism; Arabinogalactan biosynthesis - Mycobacterium; alpha-Linolenic acid metabolism; Pyruvate metabolism; Aminobenzoate degradation; Glyoxylate and dicarboxylate metabolism; Propanoate metabolism; Styrene degradation; Butanoate metabolism; C5-Branched dibasic acid metabolism; One carbon pool by folate; Methane metabolism; Carbon fixation by Calvin cycle; Other carbon fixation pathways; Thiamine metabolism; Riboflavin metabolism; Vitamin B6 metabolism; Nicotinate and nicotinamide metabolism; Pantothenate and CoA biosynthesis; Biotin metabolism; Lipoic acid metabolism; Folate biosynthesis; Porphyrin metabolism; Terpenoid backbone biosynthesis; Carotenoid biosynthesis; Nitrogen metabolism; Sulfur metabolism; Biosynthesis of unsaturated fatty acids; Biosynthesis of siderophore group nonribosomal peptides
